De Novo Triacylglycerol Biosynthesis TG(22:0/a-13:0/i-13:0) (SMP0109919, PW110962)

Organism: Bos taurus
Category: Metabolic

Summary
A triglyceride (TG, triacylglycerol, TAG, or triacylglyceride) is an ester derived from glycerol and three fatty acids. Triglycerides are the main constituents of body fat in humans and other animals, as well as vegetable fat. They are also present in the blood to enable the bidirectional transference of adipose fat and blood glucose from the liver, and are a major component of human skin oils (Wikipedia). De novo biosynthesis of triglycerides is also known as the phosphatidic acid pathway, and it is mainly associated with the liver and adipose tissue. All membrane-localized enzymes are coloured dark green in the image. First, dihydroxyacetone phosphate (or glycerone phosphate) from glycolysis is used by the cytosolic enzyme glycerol-3-phosphate dehydrogenase [NAD(+)] to synthesize sn-glycerol 3-phosphate. Second, the mitochondrial outer membrane enzyme glycerol-3-phosphate acyltransferase esterifies an acyl-group to the sn-1 position of sn-glycerol 3-phosphate to form 1-acyl-sn-glycerol 3-phosphate (lysophosphatidic acid or LPA). The next three steps are localized to the endoplasmic reticulum membrane. The enzyme 1-acyl-sn-glycerol-3-phosphate acyltransferase converts LPA into phosphatidic acid (1,2-diacyl-sn-glycerol 3-phosphate) by esterifying an acyl-group to the sn-2 position of the glycerol backbone. Next, magnesium-dependent phosphatidate phosphatase catalyzes the conversion of phosphatidic acid into diacylglycerol. Last, the enzyme diacylglycerol O-acyltransferase synthesizes triacylglycerol from diacylglycerol and a fatty acyl-CoA.

Proteins
Glycerol-3-phosphate dehydrogenase [NAD(+)], cytoplasmic (GPD1, Q5EA88); Dihydroxyacetone phosphate acyltransferase (GNPAT, A4IF87); Lipin 1 (LPIN1, E1BPE8); Diacylglycerol O-acyltransferase 1 (DGAT1, Q8MK44); 1-acyl-sn-glycerol-3-phosphate acyltransferase alpha (AGPAT1, Q95JH2)

Metabolites
Anteisotridecanoyl-CoA; Coenzyme A; DG(22:0/a-13:0/0:0); Dihydroxyacetone phosphate; Docosanoyl-CoA; Glycerol 3-phosphate; Hydrogen Ion; Isotridecanoyl-CoA; LPA(22:0/0:0); NAD; NADH; PA(22:0/a-13:0); Phosphate; TG(22:0/a-13:0/i-13:0); Water

Steps
1. NADH + Dihydroxyacetone phosphate + Hydrogen Ion => NAD + Glycerol 3-phosphate; catalyst: Glycerol-3-phosphate dehydrogenase [NAD(+)], cytoplasmic (GPD1)
2. Docosanoyl-CoA + Glycerol 3-phosphate => Coenzyme A + LPA(22:0/0:0); catalyst: Dihydroxyacetone phosphate acyltransferase (GNPAT)
3. Transport: LPA(22:0/0:0) [Mitochondrial Outer Membrane] => LPA(22:0/0:0) [Endoplasmic Reticulum Membrane]
4. Anteisotridecanoyl-CoA + LPA(22:0/0:0) => Coenzyme A + PA(22:0/a-13:0); catalyst: 1-acyl-sn-glycerol-3-phosphate acyltransferase alpha (AGPAT1)
5. PA(22:0/a-13:0) + Water => Phosphate + DG(22:0/a-13:0/0:0); catalyst: Lipin 1 (LPIN1)
6. Isotridecanoyl-CoA + DG(22:0/a-13:0/0:0) => Coenzyme A + TG(22:0/a-13:0/i-13:0); catalyst: Diacylglycerol O-acyltransferase 1 (DGAT1)

Linked pathways
Glycolysis via Dihydroxyacetone phosphate